Glycolysis / Gluconeogenesis in Kocuria flava
Subsystem of KBase model GCF_001482365.1, a genome-scale metabolic model of Kocuria flava. It holds 19 reactions and 39 genes.
The model file names no subsystems; reactions are grouped by the subsystem or pathway that their identifiers have in BiGG, VMH, KEGG or MetaCyc, so a group may be only a fragment of its pathway.

1. GTP:oxaloacetate carboxy-lyase (adding GTP;phosphoenolpyruvate-forming), EC 4.1.1.32
   Oxaloacetate + GTP → CO2 + GDP + Phosphoenolpyruvate  (cytosol)
   Genes: AS188_RS00340

2. ATP:pyruvate 2-O-phosphotransferase, EC 2.7.1.40
   ATP + Pyruvate ⇌ ADP + Phosphoenolpyruvate + H+  (cytosol)
   Genes: AS188_RS10380 and AS188_RS09445

3. 2-phospho-D-glycerate hydro-lyase (phosphoenolpyruvate-forming), EC 4.2.1.11
   2-Phospho-D-glycerate ⇌ H2O + Phosphoenolpyruvate  (cytosol)
   Genes: AS188_RS07010

4. (S)-Lactate:NAD+ oxidoreductase, EC 1.1.1.27
   NAD + L-Lactate ⇌ NADH + Pyruvate + H+  (cytosol)
   Genes: AS188_RS01080 and AS188_RS14520

5. pyruvate:thiamin diphosphate acetaldehydetransferase (decarboxylating), EC 1.2.4.1, 2.2.1.6, 4.1.1.1
   Pyruvate + TPP + H+ → CO2 + 2-Hydroxyethyl-ThPP  (cytosol)
   Genes: (AS188_RS12530 and AS188_RS12525) or AS188_RS12135 or (AS188_RS00100 and AS188_RS00095)

6. 2-(alpha-Hydroxyethyl)thiamine diphosphate:lipoamide, EC 1.2.4.1
   Lipoamide + 2-Hydroxyethyl-ThPP ⇌ TPP + S-Acetyldihydrolipoamide  (cytosol)
   Genes: AS188_RS12135 or (AS188_RS00100 and AS188_RS00095)

7. 2-Phospho-D-glycerate 2,3-phosphomutase, EC 5.4.2.1, 5.4.2.11, 5.4.2.12
   2-Phospho-D-glycerate ⇌ 3-Phosphoglycerate  (cytosol)
   Genes: AS188_RS05570 and AS188_RS03305 and AS188_RS06330

8. ATP:3-phospho-D-glycerate 1-phosphotransferase, EC 2.7.2.3
   ATP + 3-Phosphoglycerate ⇌ ADP + 1,3-Bisphospho-D-glycerate  (cytosol)
   Genes: AS188_RS09630

9. D-Glyceraldehyde-3-phosphate:NAD+ oxidoreductase(phosphorylating), EC 1.2.1.12, 1.2.1.59
   NAD + Phosphate + Glyceraldehyde3-phosphate ⇌ NADH + H+ + 1,3-Bisphospho-D-glycerate  (cytosol)
   Genes: AS188_RS15125 or AS188_RS09625

10. 3-Phospho-D-glyceroyl phosphate phosphohydrolase, EC 3.6.1.7
   H2O + 1,3-Bisphospho-D-glycerate → Phosphate + H+ + 3-Phosphoglycerate  (cytosol)
   Genes: AS188_RS00190

11. D-Glyceraldehyde-3-phosphate:NADP+ oxidoreductase(phosphorylating), EC 1.2.1.13, 1.2.1.59
   NADPH + H+ + 1,3-Bisphospho-D-glycerate → NADP + Phosphate + Glyceraldehyde3-phosphate  (cytosol)
   Genes: AS188_RS15125 or AS188_RS05775

12. D-glyceraldehyde-3-phosphate aldose-ketose-isomerase, EC 5.3.1.1
   Glyceraldehyde3-phosphate ⇌ Glycerone-phosphate  (cytosol)
   Genes: AS188_RS06710 or AS188_RS09635

13. Ethanol:NAD+ oxidoreductase, EC 1.1.1.1, 1.1.1.71
   NAD + Ethanol ⇌ NADH + H+ + Acetaldehyde  (cytosol)
   Genes: AS188_RS15630 and AS188_RS07990 and AS188_RS02175 and AS188_RS15760 and AS188_RS10705 and AS188_RS04670

14. Acetaldehyde:NAD+ oxidoreductase, EC 1.2.1.3, 1.2.1.5
   H2O + NAD + Acetaldehyde → NADH + Acetate + 2 H+  (cytosol)
   Genes: AS188_RS04315 and AS188_RS11615 and AS188_RS04780 and AS188_RS07995 and AS188_RS09870

15. Acetate:CoA ligase (AMP-forming), EC 6.2.1.1
   ATP + CoA + Acetate ⇌ PPi + AMP + Acetyl-CoA + H+  (cytosol)
   Genes: AS188_RS06190 and AS188_RS14775 and AS188_RS08780 and AS188_RS00755

16. alpha-D-Glucose 1-phosphate 1,6-phosphomutase, EC 5.4.2.2, 5.4.2.5
   Glucose-1-phosphate ⇌ D-glucose-6-phosphate  (cytosol)
   Genes: AS188_RS05885

17. alpha-D-Glucose 6-phosphate ketol-isomerase, EC 5.1.3.15, 5.3.1.9
   D-glucose-6-phosphate ⇌ beta-D-Glucose 6-phosphate  (cytosol)
   Genes: AS188_RS09660

18. beta-D-Glucose 6-phosphate ketol-isomerase, EC 5.3.1.9
   beta-D-Glucose 6-phosphate ⇌ D-fructose-6-phosphate  (cytosol)
   Genes: AS188_RS09660

19. D-glucose 1-epimerase, EC 5.1.3.3
   D-Glucose ⇌ beta-D-Glucose  (cytosol)
   Genes: AS188_RS15400

Genes: AS188_RS12135, AS188_RS00100, AS188_RS00095, AS188_RS10380, AS188_RS09445, AS188_RS15125, AS188_RS09625, AS188_RS04315, AS188_RS11615, AS188_RS04780, AS188_RS07995, AS188_RS09870, AS188_RS00340, AS188_RS09660, AS188_RS01080, AS188_RS14520, AS188_RS06710, AS188_RS09635, AS188_RS09630, AS188_RS05570, AS188_RS03305, AS188_RS06330, AS188_RS00190, AS188_RS15630, AS188_RS07990, AS188_RS02175, AS188_RS15760, AS188_RS10705, AS188_RS04670, AS188_RS12530, AS188_RS12525, AS188_RS07010, AS188_RS06190, AS188_RS14775, AS188_RS08780, AS188_RS00755, AS188_RS05775, AS188_RS05885, AS188_RS15400